Vitamin B6 metabolism in Xylella fastidiosa (strain Temecula1 / ATCC 700964)
Subsystem of Path2Models BMID000000141056, a genome-scale metabolic model of Xylella fastidiosa (strain Temecula1 / ATCC 700964). It holds 15 reactions and 11 genes.
The model assigns no subsystems; reactions are grouped by the KEGG pathway of their KEGG reaction, so a group may be only a fragment of its pathway. Arrows are two-way because the pipeline did not curate directions.

1. Pyridoxamine-5'-phosphate:oxygen oxidoreductase (deaminating) (MNXR4532_i), EC 1.4.3.5
   H2O + pyridoxamine 5'-phosphate(1-) + dioxygen <-> NH4(+) + pyridoxal 5'-phosphate + hydrogen peroxide  (intracellular)
   Genes: PD0583 or MetaCyc_GIX4_583_MONOMER

2. Pyridoxamine:oxygen oxidoreductase (deaminating) (MNXR14875_i), EC 1.4.3.5
   H2O + dioxygen + pyridoxaminium(1+) <-> NH4(+) + hydrogen peroxide + pyridoxal  (intracellular)
   Genes: PD0583

3. Pyridoxine:oxygen oxidoreductase (deaminating) (MNXR4540_i), EC 1.1.3.12, 1.4.3.5
   dioxygen + pyridoxine <-> hydrogen peroxide + pyridoxal  (intracellular)
   Genes: PD0583

4. Pyridoxine:NADP+ 4-oxidoreductase (MNXR6914_i), EC 1.1.1.65
   H(+) + pyridoxal + NADPH <-> pyridoxine + NADP(+)  (intracellular)
   Genes: PD0583

5. ATP:pyridoxine 5'-phosphotransferase (MNXR4539_i), EC 2.7.1.-, 2.7.1.35
   H(+) + pyridoxine 5'-phosphate(2-) + ADP <-> ATP + pyridoxine  (intracellular)

6. ATP:pyridoxal 5'-phosphotransferase (MNXR4538_i), EC 2.7.1.35
   H(+) + pyridoxal 5'-phosphate + ADP <-> ATP + pyridoxal  (intracellular)

7. Pyridoxine 5-phosphate:oxygen oxidoreductase (MNXR4138_i), EC 1.4.3.5
   dioxygen + pyridoxine 5'-phosphate(2-) <-> pyridoxal 5'-phosphate + hydrogen peroxide  (intracellular)
   Genes: PD0583 or MetaCyc_GIX4_583_MONOMER

8. pyridoxine 5'-phosphate synthase (MNXR8716_i), EC 2.6.99.2
   H(+) + 2 H2O + pyridoxine 5'-phosphate(2-) + phosphate <-> 3-ammonio-2-oxopropyl phosphate(1-) + 1-deoxy-D-xylulose 5-phosphate(2-)  (intracellular)
   Genes: PD0040 or MetaCyc_GIX4_40_MONOMER

9. R07406 (MNXR60406_i), EC 1.1.1.262
   2 H(+) + (2S)-2-amino-3-oxo-4-(phosphonatooxy)butanoate <-> 3-ammonio-2-oxopropyl phosphate(1-) + CO(2)  (intracellular)

10. ATP:pyridoxal 5'-phosphotransferase (MNXR4534_i), EC 2.7.1.35
   H(+) + pyridoxamine 5'-phosphate(1-) + ADP <-> ATP + pyridoxaminium(1+)  (intracellular)

11. O-Phospho-4-hydroxy-L-threonine phospho-lyase (adding water) (MNXR239_i), EC 4.2.3.1
   H2O + 4-(phosphonooxy)-L-threonine <-> 4-hydroxy-L-threonine + phosphate  (intracellular)
   Genes: PD1271

12. NAD-dependent threonine 4-phosphate dehydrogenase (MNXR56517_i), EC 1.1.1.262
   2 H(+) + NADH(2-) + (2S)-2-amino-3-oxo-4-(phosphonatooxy)butanoate <-> 4-(phosphonooxy)-L-threonine + NAD(+)  (intracellular)
   Genes: PD1834 or MetaCyc_GIX4_1834_MONOMER

13. 4-phospho-D-erythronate:NAD+ 2-oxidoreductase (MNXR4160_i), EC 1.1.1.290
   H(+) + NADH(2-) + (R)-3-hydroxy-2-oxo-4-(phosphonatoooxy)butanoate <-> 4-O-phosphonato-D-erythronate(3-) + NAD(+)  (intracellular)
   Genes: MetaCyc_GIX4_1255_MONOMER

14. D-erythrose 4-phosphate:NAD+ oxidoreductase (MNXR1822_i), EC 1.2.1.72
   H2O + D-erythrose 4-phosphate(2-) + NAD(+) <-> 2 H(+) + NADH(2-) + 4-O-phosphonato-D-erythronate(3-)  (intracellular)
   Genes: MetaCyc_GIX4_1626_MONOMER

15. O-Phospho-4-hydroxy-L-threonine:2-oxoglutarate aminotransferase (MNXR32039_i), EC 2.6.1.52
   2-oxoglutarate + 4-(phosphonooxy)-L-threonine <-> (R)-3-hydroxy-2-oxo-4-(phosphonatoooxy)butanoate + L-glutamate  (intracellular)
   Genes: PD1358 or MetaCyc_GIX4_1358_MONOMER